Fatty acid elongation in an organism or community that the file does not name
Subsystem of iNX1344_original (zoey-rw/soil_microbe_GEMs), a genome-scale metabolic model of an organism or community that the file does not name. It holds 18 reactions and 12 genes.

1. R06985 (Rnxatu0487)
   M00079 + M00005 + M02536 => M00006 + M02535  (cytosol)
   Genes: Atu0732 or Atu0501 Closed in the default model.

2. R04747 (Rnxatu0488)
   M00010 + M02532 => M00024 + M02535  (cytosol)

3. R03776 (Rnxatu0489)
   M00079 + M00005 + M02541 => M00006 + M01466  (cytosol)
   Genes: Atu0732 or Atu0501

4. R04429 (Rnxatu0490)
   M00079 + M00004 + M02282 => M00003 + M02770  (cytosol)
   Genes: Atu0149 or Atu0757 Closed in the default model.

5. R04952 (Rnxatu0499)
   M01023 + M02770 => M00011 + M00226 + M02771  (cytosol)
   Genes: Atu0150 or Atu1097 or Atu1596 or Atu1597 or Atu4216 Closed in the default model.

6. R04429 (Rnxatu0491)
   M00079 + M00005 + M02282 => M00006 + M02770  (cytosol)
   Genes: Atu0149 or Atu0757 Closed in the default model.

7. R03778 (Rnxatu0492)
   M00010 + M02530 => M00024 + M01466  (cytosol)

8. R04744 (Rnxatu0493)
   M00001 + M02540 => M02529  (cytosol)
   Genes: Atu0322 or Atu0503 or Atu3505

9. R04753 (Rnxatu0494)
   M00079 + M00005 + M02540 => M00006 + M02539  (cytosol)
   Genes: Atu0732 or Atu0501

10. R04742 (Rnxatu0495)
   M00010 + M02528 => M00024 + M02539  (cytosol)

11. R04170 (Rnxatu0496)
   M00001 + M01942 => M02527  (cytosol)
   Genes: Atu0322 or Atu0503 or Atu3505

12. R03856 (Rnxatu0497)
   M00079 + M00005 + M01942 => M00006 + M01425  (cytosol)
   Genes: Atu0732 or Atu0501

13. R03858 (Rnxatu0498)
   M00010 + M02526 => M00024 + M01425  (cytosol)

14. R04740 (Rnxatu0500)
   M00001 + M02538 => M02525  (cytosol)
   Genes: Atu0322 or Atu0503 or Atu3505

15. R03989 (Rnxatu0501)
   M00079 + M00005 + M02538 => M00006 + M01696  (cytosol)
   Genes: Atu0732 or Atu0501

16. R04738 (Rnxatu0502)
   M00001 + M02537 => M02523  (cytosol)
   Genes: Atu0322 or Atu0503 or Atu3505

17. R01278 (Rnxatu0503)
   M00079 + M00005 + M02537 => M00006 + M00152  (cytosol)
   Genes: Atu0732 or Atu0501

18. Rnxatu0504
   M00079 + M00004 + M02526 => M00003 + M02525  (cytosol)
   Genes: Atu0503

Genes: Atu0732, Atu0501, Atu0149, Atu0757, Atu0322, Atu0503, Atu3505, Atu0150, Atu1097, Atu1596, Atu1597, Atu4216